# Cardiolipin Biosynthesis CL(i-14:0/20:0/21:0/24:0) (PW248030)

Organism: Homo sapiens
Category: Metabolic

## Summary
Cardiolipin (CL) is an important component of the inner mitochondrial membrane where it constitutes about 20% of the total lipid composition. It is essential for the optimal function of numerous enzymes that are involved in mitochondrial energy metabolism (Wikipedia). Cardiolipin biosynthesis occurs mainly in the mitochondria, but there also exists an alternative synthesis route for CDP-diacylglycerol that takes place in the endoplasmic reticulum. This second route may supplement this pathway. All membrane-localized enzymes are coloured dark green in the image. First, dihydroxyacetone phosphate (or glycerone phosphate) from glycolysis is used by the cytosolic enzyme glycerol-3-phosphate dehydrogenase [NAD(+)] to synthesize sn-glycerol 3-phosphate. Second, the mitochondrial outer membrane enzyme glycerol-3-phosphate acyltransferase esterifies an acyl-group to the sn-1 position of sn-glycerol 3-phosphate to form 1-acyl-sn-glycerol 3-phosphate (lysophosphatidic acid or LPA). Third, the enzyme 1-acyl-sn-glycerol-3-phosphate acyltransferase converts LPA into phosphatidic acid (PA or 1,2-diacyl-sn-glycerol 3-phosphate) by esterifying an acyl-group to the sn-2 position of the glycerol backbone. PA is then transferred to the inner mitochondrial membrane to continue cardiolipin synthesis. Fourth, magnesium-dependent phosphatidate cytidylyltransferase catalyzes the conversion of PA into CDP-diacylglycerol. Fifth, CDP-diacylglycerol--glycerol-3-phosphate 3-phosphatidyltransferase synthesizes phosphatidylglycerophosphate (PGP). Sixth, phosphatidylglycerophosphatase and protein-tyrosine phosphatase dephosphorylates PGP to form phosphatidylglycerol (PG). Last, cardiolipin synthase catalyzes the synthesis of cardiolipin by transferring a phosphatidyl group from a second CDP-diacylglycerol to PG. It requires a divalent metal cation cofactor.

## Reactions among these elements
1. Dihydroxyacetone phosphate + NADH => Glycerol 3-phosphate + NAD; enzyme: Glycerol-3-phosphate dehydrogenase [NAD(+)], cytoplasmic (GPD1)
2. Isotetradecanoyl-CoA + Glycerol 3-phosphate => Coenzyme A + LysoPA(i-14:0/0:0); enzyme: Glycerol-3-phosphate acyltransferase (GPAM)

## Proteins
Glycerol-3-phosphate dehydrogenase [NAD(+)], cytoplasmic (GPD1, P21695); 1-Acyl-sn-glycerol-3-phosphate acyltransferase epsilon (AGPAT5, Q9NUQ2); Phosphatidate cytidylyltransferase 2 (CDS2, O95674); CDP-diacylglycerol--glycerol-3-phosphate 3-phosphatidyltransferase, mitochondrial (PGS1, Q32NB8); Phosphatidylglycerophosphatase and protein-tyrosine phosphatase 1 (PTPMT1, Q8WUK0); Cardiolipin synthase (CRLS1, Q9UJA2); Glycerol-3-phosphate acyltransferase

## Genes in the diagram
GPAM

## Metabolites
Coenzyme A; Cytidine monophosphate; Cytidine triphosphate; Dihydroxyacetone phosphate; Eicosanoyl-CoA; Glycerol 3-phosphate; Hydrogen Ion; Isotetradecanoyl-CoA; LysoPA(i-14:0/0:0); NAD; NADH; PG(16:0/16:0); Phosphate; Pyrophosphate; Water

## References
PMID 16678169, PMID 21173190, PMID 22409430, PMID 18238778, PMID 16460752